A KEGG organism pathway
Organism: Lacticaseibacillus rhamnosus Lc 705 (Prokaryotes > Bacteria > Bacilli > Lacticaseibacillus) (part 4 of 5)
Projected from a reference pathway through KEGG orthologs, so not all of it need apply to this organism.

Further reactions:
Tetrahydrofolate <=> 10-Formyltetrahydrofolate. L-Methionyl-tRNA + 10-Formyltetrahydrofolate <=> Tetrahydrofolate + N-Formylmethionyl-tRNA (R03940, EC 2.1.2.9). Catalysed by methionyl-tRNA formyltransferase: fmt (LC705_01651).
Tetrahydrofolate <=> 5,10-Methenyltetrahydrofolate. 5'-Phosphoribosylglycinamide + 5,10-Methenyltetrahydrofolate + H2O <=> 5'-Phosphoribosyl-N-formylglycinamide + Tetrahydrofolate (R04326, EC 2.1.2.2). Catalysed by phosphoribosylglycinamide formyltransferase 1: purN.
Folate <=> Tetrahydrofolate. Tetrahydrofolate + 2 NADP+ <=> Folate + 2 NADPH + 2 H+ (R00940, EC 1.5.1.3). Catalysed by dihydrofolate reductase: folA.
Dihydrofolate <=> Folate. Dihydrofolate + NADP+ <=> Folate + NADPH + H+ (R02236, EC 1.5.1.3). Catalysed by dihydrofolate reductase: folA.
P1,P4-Bis(5'-adenosyl)tetraphosphate <=> ADP. P1,P4-Bis(5'-adenosyl)tetraphosphate + H2O <=> 2 ADP (R00125, EC 3.6.1.41). Catalysed by bis(5'-nucleosyl)-tetraphosphatase (symmetrical): yqeK (LC705_01715).
Adenosine <=> Adenine. Adenosine + Orthophosphate <=> Adenine + alpha-D-Ribose 1-phosphate (R01561, EC 2.4.2.1). Catalysed by purine-nucleoside phosphorylase: deoD.
AMP <=> Adenine. AMP + Diphosphate <=> Adenine + 5-Phospho-alpha-D-ribose 1-diphosphate (R00190, EC 2.4.2.7). Catalysed by adenine phosphoribosyltransferase: apt (LC705_01578).
ATP <=> dATP. dATP + Thioredoxin disulfide + H2O <=> ATP + Thioredoxin (R02014, EC 1.17.4.2). Catalysed by ribonucleoside-triphosphate reductase (thioredoxin): rtpR.
dATP <=> dADP. dATP + Pyruvate <=> dADP + Phosphoenolpyruvate (R01138, EC 2.7.1.40). Catalysed by pyruvate kinase: pyk.
dADP <=> dAMP. ATP + dAMP <=> ADP + dADP (R01547, EC 2.7.4.3). Catalysed by adenylate kinase: adk.
Deoxyadenosine <=> Deoxyinosine. Deoxyadenosine + H2O <=> Deoxyinosine + Ammonia (R02556, EC 3.5.4.4). Catalysed by adenosine deaminase: add.
Deoxyadenosine <=> Adenine. Deoxyadenosine + Orthophosphate <=> Adenine + 2-Deoxy-D-ribose 1-phosphate (R02557, EC 2.4.2.1). Catalysed by purine-nucleoside phosphorylase: deoD.
ATP <=> dATP. ATP + Formate <=> dATP + CO2 + H2O (R11634, EC 1.1.98.6). Catalysed by ribonucleoside-triphosphate reductase (formate): nrdD.
L-Methionine <=> L-Methionine S-oxide. L-Methionine + Thioredoxin disulfide + H2O <=> L-Methionine S-oxide + Thioredoxin (R02025, EC 1.8.4.14). Catalysed by L-methionine (R)-S-oxide reductase: yebR (LC705_01271).
Cob(I)yrinate a,c diamide <=> Adenosyl cobyrinate a,c diamide. Cob(I)yrinate a,c diamide + ATP <=> Adenosyl cobyrinate a,c diamide + Triphosphate (R05220, EC 2.5.1.17). Catalysed by cob(I)alamin adenosyltransferase: yvqK.
1-(5'-Phosphoribosyl)-5-amino-4-imidazolecarboxamide <=> 5-Amino-4-imidazolecarboxyamide. 1-(5'-Phosphoribosyl)-5-amino-4-imidazolecarboxamide + Diphosphate <=> 5-Amino-4-imidazolecarboxyamide + 5-Phospho-alpha-D-ribose 1-diphosphate (R04378, EC 2.4.2.7). Catalysed by adenine phosphoribosyltransferase: apt.
Hypoxanthine <=> Deoxyinosine. Deoxyinosine + Orthophosphate <=> Hypoxanthine + 2-Deoxy-D-ribose 1-phosphate (R02748, EC 2.4.2.1). Catalysed by purine-nucleoside phosphorylase: deoD.
IMP <=> Hypoxanthine. IMP + Diphosphate <=> Hypoxanthine + 5-Phospho-alpha-D-ribose 1-diphosphate (R01132, EC 2.4.2.8). Catalysed by hypoxanthine phosphoribosyltransferase: hpt.
IMP <=> GMP. IMP + Ammonia + NADP+ <=> GMP + NADPH + H+ (R01134, EC 1.7.1.7). Catalysed by GMP reductase: guaC (LC705_00924).
Dimethylallyl diphosphate <=> tRNA containing 6-isopentenyladenosine. Dimethylallyl diphosphate + tRNA adenine <=> Diphosphate + tRNA containing 6-isopentenyladenosine (R01122, EC 2.5.1.75). Catalysed by tRNA dimethylallyltransferase: miaA (LC705_01685).
2-Oxobutanoate <=> Propanoyl-CoA. 2-Oxobutanoate + CoA <=> Propanoyl-CoA + Formate (R06987, EC 2.3.1.54). Catalysed by formate C-acetyltransferase: pflB.
D-Fructose 1-phosphate <=> Glycerone phosphate. D-Fructose 1-phosphate <=> Glycerone phosphate + D-Glyceraldehyde (R02568, EC 4.1.2.13). Catalysed by fructose-bisphosphate aldolase, class II: fbaA, gatY, sorG, fba.
D-Fructose 1-phosphate <=> D-Fructose 1,6-bisphosphate. ATP + D-Fructose 1-phosphate <=> ADP + D-Fructose 1,6-bisphosphate (R13203, EC 2.7.1.56). Catalysed by 1-phosphofructokinase: fruB (LC705_01373).
D-Mannose <=> D-Mannose 6-phosphate. Protein N(pi)-phospho-L-histidine + D-Mannose <=> Protein histidine + D-Mannose 6-phosphate (R02630, EC 2.7.1.191). Catalysed by mannose PTS system EIIA component: manA (LC705_00332); mannose PTS system EIIAB component: manB (LC705_02698), pts (LC705_02765), manA (LC705_02826); mannose PTS system EIIC component: manC (LC705_00330), pts (LC705_00485), manC (LC705_02700), levF (LC705_02767), manC (LC705_02824); mannose PTS system EIID component: manD (LC705_00331), levG (LC705_00486), manA (LC705_02699), levG (LC705_02766), manD (LC705_02823).
D-Fructose <=> D-Fructose 1-phosphate. Protein N(pi)-phospho-L-histidine + D-Fructose <=> Protein histidine + D-Fructose 1-phosphate (R03232, EC 2.7.1.202). Catalysed by fructose PTS system EIIA component: frvA (LC705_00078), frwA1 (LC705_00450), frvA (LC705_p00025); fructose PTS system EIIB component: frwB1 (LC705_00451), frvB (LC705_p00026); fructose PTS system EIIBC or EIIC component: frvB (LC705_00077), fruA (LC705_00323), fruA (LC705_00404), frwC1 (LC705_00452), fruA (LC705_01372), frvC (LC705_p00027).
alpha-D-Glucose <=> beta-D-Glucose (R01602, EC 5.1.3.3). Catalysed by aldose 1-epimerase: galM.
beta-D-Glucose <=> beta-D-Glucose 6-phosphate. ATP + beta-D-Glucose <=> ADP + beta-D-Glucose 6-phosphate (R01600, EC 2.7.1.2). Catalysed by glucokinase: gki.
alpha-D-Glucose <=> Dextrin. Dextrin + H2O <=> D-Glucose + Dextrin (R01791, EC 3.2.1.10). Catalysed by oligo-1,6-glucosidase: malL (LC705_00423), treC (LC705_00489), treC (LC705_02679).
alpha-D-Glucose 6-phosphate <=> alpha-D-Glucose. Protein N(pi)-phospho-L-histidine + D-Glucose <=> Protein histidine + alpha-D-Glucose 6-phosphate (R02738, EC 2.7.1.199). Catalysed by sugar PTS system EIIA component: crr (LC705_00442), pts (LC705_02708); maltose/glucose PTS system EIICB component: glvC (LC705_02704).
CTP <=> CMP. CTP + H2O <=> CMP + Diphosphate (R00515, EC 3.6.1.-). Catalysed by nucleoside triphosphate pyrophosphatase: maf (LC705_02221).
Cytidine <=> Uridine. Cytidine + H2O <=> Uridine + Ammonia (R01878, EC 3.5.4.5). Catalysed by cytidine deaminase: cdd (LC705_01536).
Cytidine <=> Cytosine. Cytidine + Orthophosphate <=> Cytosine + alpha-D-Ribose 1-phosphate (R02296, EC 2.4.2.2). Catalysed by pyrimidine-nucleoside phosphorylase: deoA.
CMP <=> Cytidine. ATP + Cytidine <=> ADP + CMP (R00513, EC 2.7.1.48). Catalysed by uridine kinase: udk (LC705_01698).
CMP <=> Cytidine. UTP + Cytidine <=> UDP + CMP (R00516). Catalysed by uridine kinase: udk.
CMP <=> Cytidine. GTP + Cytidine <=> GDP + CMP (R00517, EC 2.7.1.48). Catalysed by uridine kinase: udk.
CMP <=> Cytidine. dATP + Cytidine <=> dADP + CMP (R01548). Catalysed by uridine kinase: udk.
CMP <=> Cytidine. dGTP + Cytidine <=> dGDP + CMP (R02091). Catalysed by uridine kinase: udk.
CMP <=> Cytidine. dCTP + Cytidine <=> dCDP + CMP (R02371). Catalysed by uridine kinase: udk.
CMP <=> Cytidine. dUTP + Cytidine <=> dUDP + CMP (R02372). Catalysed by uridine kinase: udk.
CDP <=> CMP. ATP + CMP <=> ADP + CDP (R00512, EC 2.7.4.25). Catalysed by CMP/dCMP kinase: cmk (LC705_01403).
CTP <=> dCTP. dCTP + Thioredoxin disulfide + H2O <=> CTP + Thioredoxin (R02022, EC 1.17.4.2). Catalysed by ribonucleoside-triphosphate reductase (thioredoxin): rtpR.
dUTP <=> UTP. dUTP + Thioredoxin disulfide + H2O <=> UTP + Thioredoxin (R02023, EC 1.17.4.2). Catalysed by ribonucleoside-triphosphate reductase (thioredoxin): rtpR.
dUDP <=> dUMP. ATP + dUMP <=> ADP + dUDP (R02098, EC 2.7.4.9). Catalysed by dTMP kinase: tmk.
dUMP <=> dCMP. dCMP + H2O <=> dUMP + Ammonia (R01663, EC 3.5.4.12). Catalysed by dCMP deaminase: comEB (LC705_01503).
dUTP <=> UTP. UTP + Formate <=> dUTP + CO2 + H2O (R11635, EC 1.1.98.6). Catalysed by ribonucleoside-triphosphate reductase (formate): nrdD.
CTP <=> dCTP. CTP + Formate <=> dCTP + CO2 + H2O (R11636, EC 1.1.98.6). Catalysed by ribonucleoside-triphosphate reductase (formate): nrdD.
Glutaconyl-1-CoA <=> Crotonoyl-CoA. Glutaconyl-1-CoA <=> Crotonoyl-CoA + CO2 (R03028, EC 1.3.8.6, 7.2.4.5). Catalysed by carboxybiotin decarboxylase: oadB.
L-Serine <=> Dehydroalanine. L-Serine <=> Dehydroalanine + H2O (R00590, EC 4.3.1.17). Catalysed by L-serine dehydratase: sdhB, sdhA.
L-Serine <=> 5,10-Methylenetetrahydromethanopterin. L-Serine + 5,6,7,8-Tetrahydromethanopterin <=> 5,10-Methylenetetrahydromethanopterin + Glycine + H2O (R09099, EC 2.1.2.1). Catalysed by glycine hydroxymethyltransferase: glyA.
Chitobiose <=> N-Acetyl-D-glucosamine. Chitobiose + H2O <=> 2 N-Acetyl-D-glucosamine (R00022, EC 3.2.1.52). Catalysed by beta-N-acetylhexosaminidase: nagZ (LC705_p00073).
Hydroxyproline <=> L-1-Pyrroline-3-hydroxy-5-carboxylate. Hydroxyproline + NAD+ <=> L-1-Pyrroline-3-hydroxy-5-carboxylate + NADH + H+ (R03291, EC 1.5.1.2). Catalysed by pyrroline-5-carboxylate reductase: proC.
Hydroxyproline <=> L-1-Pyrroline-3-hydroxy-5-carboxylate. Hydroxyproline + NADP+ <=> L-1-Pyrroline-3-hydroxy-5-carboxylate + NADPH + H+ (R03293, EC 1.5.1.2). Catalysed by pyrroline-5-carboxylate reductase: proC.
alpha-D-Ribose 1-phosphate <=> D-Ribose 5-phosphate (R01057, EC 5.4.2.2, 5.4.2.7). Catalysed by phosphoglucomutase: pgm; phosphopentomutase: deoB (LC705_00308), deoB (LC705_02350).
UMP <=> UTP. UTP + H2O <=> UMP + Diphosphate (R00662, EC 3.6.1.-). Catalysed by nucleoside triphosphate pyrophosphatase: maf.
UMP <=> Uracil. UMP + Diphosphate <=> Uracil + 5-Phospho-alpha-D-ribose 1-diphosphate (R00966, EC 2.4.2.9). Catalysed by uracil phosphoribosyltransferase: upp (LC705_01194); pyrimidine operon attenuation protein / uracil phosphoribosyltransferase: pyrR (LC705_01478).
UMP <=> Uridine. UTP + Uridine <=> UDP + UMP (R00967). Catalysed by uridine kinase: udk.
UMP <=> Uridine. GTP + Uridine <=> GDP + UMP (R00968, EC 2.7.1.48). Catalysed by uridine kinase: udk.
UMP <=> Uridine. ITP + Uridine <=> IDP + UMP (R00970). Catalysed by uridine kinase: udk.
UMP <=> Uridine. dGTP + Uridine <=> dGDP + UMP (R01880). Catalysed by uridine kinase: udk.
UMP <=> Uridine. dTTP + Uridine <=> dTDP + UMP (R02097). Catalysed by uridine kinase: udk.
UMP <=> Uridine. dCTP + Uridine <=> dCDP + UMP (R02327). Catalysed by uridine kinase: udk.
UMP <=> Uridine. dUTP + Uridine <=> dUDP + UMP (R02332). Catalysed by uridine kinase: udk.
Thiamin diphosphate <=> Thiamin monophosphate. Thiamin diphosphate + H2O <=> Thiamin monophosphate + Orthophosphate (R00615, EC 3.6.1.-). Catalysed by ribosome biogenesis GTPase / thiamine phosphate phosphatase: rsgA.
Thiamin diphosphate <=> Thiamin triphosphate. Thiamin diphosphate + ADP <=> Thiamin triphosphate + AMP (R11319, EC 2.7.4.3). Catalysed by adenylate kinase: adk.
Inositol 1-phosphate <=> myo-Inositol. Inositol 1-phosphate + H2O <=> myo-Inositol + Orthophosphate (R01185, EC 3.1.3.25). Catalysed by myo-inositol-1(or 4)-monophosphatase: suhB.
myo-Inositol <=> 2,4,6/3,5-Pentahydroxycyclohexanone. myo-Inositol + NAD+ <=> 2,4,6/3,5-Pentahydroxycyclohexanone + NADH + H+ (R01183, EC 1.1.1.18). Catalysed by myo-inositol 2-dehydrogenase / D-chiro-inositol 1-dehydrogenase: iolG1 (LC705_00257), iolG2 (LC705_00258).
2,4,6/3,5-Pentahydroxycyclohexanone <=> 3D-3,5/4-Trihydroxycyclohexane-1,2-dione. 2,4,6/3,5-Pentahydroxycyclohexanone <=> 3D-3,5/4-Trihydroxycyclohexane-1,2-dione + H2O (R02782, EC 4.2.1.44). Catalysed by inosose dehydratase: iolE (LC705_00259).
3D-3,5/4-Trihydroxycyclohexane-1,2-dione <=> 5-Deoxy-D-glucuronate. 3D-3,5/4-Trihydroxycyclohexane-1,2-dione + H2O <=> 5-Deoxy-D-glucuronate (R08603, EC 3.7.1.22). Catalysed by 3D-(3,5/4)-trihydroxycyclohexane-1,2-dione acylhydrolase (decyclizing): iolD (LC705_00256).
5-Deoxy-D-glucuronate <=> 2-Deoxy-5-keto-D-gluconic acid (R08503, EC 5.3.1.30). Catalysed by 5-deoxy-glucuronate isomerase: iolB (LC705_00254).
Links Ubiquinol and Ubiquinone. 2 Ubiquinol + Oxygen + 4 H+ <=> 2 Ubiquinone + 2 H2O + 4 H+ (R11325, EC 7.1.1.7). Catalysed by cytochrome bd ubiquinol oxidase subunit I: cydA (LC705_00016), cydA (LC705_02197); cytochrome bd ubiquinol oxidase subunit II: cydB (LC705_00017), cydB (LC705_02196).
meso-2,6-Diaminoheptanedioate <=> UDP-N-acetylmuramoyl-L-alanyl-gamma-D-glutamyl-meso-2,6-diaminopimelate. ATP + UDP-N-acetylmuramoyl-L-alanyl-D-glutamate + meso-2,6-Diaminoheptanedioate <=> ADP + Orthophosphate + UDP-N-acetylmuramoyl-L-alanyl-gamma-D-glutamyl-meso-2,6-diaminopimelate (R02788, EC 6.3.2.13). Catalysed by UDP-N-acetylmuramoyl-L-alanyl-D-glutamate--2,6-diaminopimelate ligase: murE (LC705_00248).
UDP-N-acetylmuramoyl-L-alanyl-gamma-D-glutamyl-meso-2,6-diaminopimelate <=> UDP-N-acetylmuramoyl-L-alanyl-D-glutamyl-6-carboxy-L-lysyl-D-alanyl-D-alanine. ATP + UDP-N-acetylmuramoyl-L-alanyl-gamma-D-glutamyl-meso-2,6-diaminopimelate + D-Alanyl-D-alanine <=> ADP + Orthophosphate + UDP-N-acetylmuramoyl-L-alanyl-D-glutamyl-6-carboxy-L-lysyl-D-alanyl-D-alanine (R04617, EC 6.3.2.10). Catalysed by UDP-N-acetylmuramoyl-tripeptide--D-alanyl-D-alanine ligase: murF (LC705_02544).
UDP-N-acetylmuramoyl-L-alanyl-D-glutamyl-6-carboxy-L-lysyl-D-alanyl-D-alanine <=> Undecaprenyl-diphospho-N-acetylmuramoyl-L-alanyl-D-glutamyl-meso-2,6-diaminopimeloyl-D-alanyl-D-alanine. UDP-N-acetylmuramoyl-L-alanyl-D-glutamyl-6-carboxy-L-lysyl-D-alanyl-D-alanine + di-trans,poly-cis-Undecaprenyl phosphate <=> UMP + Undecaprenyl-diphospho-N-acetylmuramoyl-L-alanyl-D-glutamyl-meso-2,6-diaminopimeloyl-D-alanyl-D-alanine (R05630, EC 2.7.8.13). Catalysed by phospho-N-acetylmuramoyl-pentapeptide-transferase: mraY (LC705_01299).
Undecaprenyl-diphospho-N-acetylmuramoyl-L-alanyl-D-glutamyl-meso-2,6-diaminopimeloyl-D-alanyl-D-alanine <=> Undecaprenyl-diphospho-N-acetylmuramoyl-(N-acetylglucosamine)-L-alanyl-D-glutamyl-meso-2,6-diaminopimeloyl-D-alanyl-D-alanine. Undecaprenyl-diphospho-N-acetylmuramoyl-L-alanyl-D-glutamyl-meso-2,6-diaminopimeloyl-D-alanyl-D-alanine + UDP-N-acetyl-alpha-D-glucosamine <=> Undecaprenyl-diphospho-N-acetylmuramoyl-(N-acetylglucosamine)-L-alanyl-D-glutamyl-meso-2,6-diaminopimeloyl-D-alanyl-D-alanine + UDP (R05032, EC 2.4.1.227). Catalysed by UDP-N-acetylglucosamine--N-acetylmuramyl-(pentapeptide) pyrophosphoryl-undecaprenol N-acetylglucosamine transferase: murG (LC705_01301).
Sucrose <=> D-Glucose + D-Fructose. Sucrose + H2O <=> D-Fructose + D-Glucose (R00801, EC 3.2.1.10, 3.2.1.26). Catalysed by oligo-1,6-glucosidase: malL, treC; beta-fructofuranosidase: scrB (LC705_02101).
alpha,alpha'-Trehalose 6-phosphate <=> D-Glucose. H2O + alpha,alpha'-Trehalose 6-phosphate <=> D-Glucose + D-Glucose 6-phosphate (R00837, EC 3.2.1.122, 3.2.1.93). Catalysed by trehalose-6-phosphate hydrolase: treC (LC705_00580); maltose-6'-phosphate glucosidase: glvA (LC705_00437), glvA (LC705_00458), glvA (LC705_02703).
Cellobiose <=> D-Glucose. Cellobiose + H2O <=> 2 D-Glucose (R00306, EC 3.2.1.21). Catalysed by beta-glucosidase: bglX.
Cellodextrin <=> Cellobiose. Cellodextrin + (n-2) H2O <=> (n-2) D-Glucose + Cellobiose (R02887, EC 3.2.1.21). Catalysed by beta-glucosidase: bglX.
beta-D-Glucoside <=> D-Glucose. beta-D-Glucoside + H2O <=> D-Glucose + ROH (R03527, EC 3.2.1.21). Catalysed by beta-glucosidase: bglX.
3-Dehydro-L-gulonate <=> 3-Dehydro-L-gulonate 6-phosphate. 3-Dehydro-L-gulonate + ATP <=> 3-Dehydro-L-gulonate 6-phosphate + ADP (R07127, EC 2.7.1.53). Catalysed by L-xylulokinase: lyxK (LC705_00398).
L-Xylulose <=> L-Xylulose 5-phosphate. ATP + L-Xylulose <=> ADP + L-Xylulose 5-phosphate (R01901, EC 2.7.1.53). Catalysed by L-xylulokinase: lyxK.
L-Xylulose <=> L-Xylulose 1-phosphate. ATP + L-Xylulose <=> ADP + L-Xylulose 1-phosphate (R01902, EC 2.7.1.5). Catalysed by rhamnulokinase: rhaB (LC705_02673).
L-Xylulose 1-phosphate <=> Glycolaldehyde. L-Xylulose 1-phosphate <=> Glycerone phosphate + Glycolaldehyde (R01785, EC 4.1.2.19). Catalysed by rhamnulose-1-phosphate aldolase: rhaD (LC705_01976), rhaD (LC705_02670).
(Indol-3-yl)acetamide <=> Indole-3-acetate. (Indol-3-yl)acetamide + H2O <=> Indole-3-acetate + Ammonia (R03096, EC 3.5.1.4). Catalysed by amidase: amiC.
Nicotinate D-ribonucleotide <=> Nicotinate. Nicotinate D-ribonucleotide + Diphosphate + ADP + Orthophosphate <=> Nicotinate + 5-Phospho-alpha-D-ribose 1-diphosphate + ATP + H2O + H+ (R01724, EC 6.3.4.21). Catalysed by nicotinate phosphoribosyltransferase: pncB (LC705_01842), pncB (LC705_02753).
Nicotinate D-ribonucleotide <=> Deamino-NAD+. Deamino-NAD+ + H2O <=> AMP + Nicotinate D-ribonucleotide (R03004, EC 3.6.1.22). Catalysed by NAD+ diphosphatase: LC705_00607.
Nicotinate D-ribonucleoside <=> Nicotinate. Nicotinate D-ribonucleoside + Orthophosphate <=> Nicotinate + alpha-D-Ribose 1-phosphate + H+ (R02295, EC 2.4.2.1). Catalysed by purine-nucleoside phosphorylase: deoD.
NAD+ <=> NADP+. ATP + NAD+ <=> ADP + NADP+ (R00104, EC 2.7.1.23). Catalysed by NAD+ kinase: ppnK (LC705_00916).
NAD+ <=> Nicotinamide. NAD+ + Histone N6-acetyl-L-lysine + H2O <=> Nicotinamide + Histone-L-lysine + O-Acetyl-ADP-ribose + H+ (R10633, EC 2.3.1.286). Catalysed by NAD-dependent protein deacetylase/lipoamidase: LC705_01360, npdA (LC705_02601).
NAD+ <=> Nicotinamide. NAD+ + Protein N6-acetyl-L-lysine + H2O <=> Nicotinamide + Protein lysine + O-Acetyl-ADP-ribose + H+ (R10634, EC 2.3.1.286). Catalysed by NAD-dependent protein deacetylase/lipoamidase: LC705_01360, npdA.
dGDP <=> dGTP. dGTP + Pyruvate <=> dGDP + Phosphoenolpyruvate (R01858, EC 2.7.1.40). Catalysed by pyruvate kinase: pyk.
dGDP <=> dGMP. ATP + dGMP <=> ADP + dGDP (R02090, EC 2.7.4.8). Catalysed by guanylate kinase: gmk.
dCDP <=> dCMP. ATP + dCMP <=> ADP + dCDP (R01665, EC 2.7.4.25). Catalysed by CMP/dCMP kinase: cmk.
L-Alanine <=> D-Alanine (R00401, EC 5.1.1.1). Catalysed by alanine racemase: alr (LC705_02541).
2,3-Dihydroxytoluene <=> 2-Hydroxy-6-keto-2,4-heptadienoate. 2,3-Dihydroxytoluene + Oxygen <=> 2-Hydroxy-6-keto-2,4-heptadienoate (R04089, EC 1.13.11.2). Catalysed by catechol 2,3-dioxygenase: LC705_01186.
4-Guanidinobutanamide <=> 4-Guanidinobutanoate. 4-Guanidinobutanamide + H2O <=> 4-Guanidinobutanoate + Ammonia (R03180, EC 3.5.1.4). Catalysed by amidase: amiC.
Indole <=> L-Tryptophan. L-Serine + Indole <=> L-Tryptophan + H2O (R00674, EC 4.2.1.20). Catalysed by tryptophan synthase alpha chain: trpA; tryptophan synthase beta chain: trpB.
Pyridoxamine phosphate <=> Pyridoxamine. ATP + Pyridoxamine <=> ADP + Pyridoxamine phosphate (R02493, EC 2.7.1.35). Catalysed by pyridoxine kinase: pdxK.
D-Glucono-1,5-lactone <=> beta-D-Glucose. beta-D-Glucose + NAD+ <=> D-Glucono-1,5-lactone + NADH + H+ (R01520, EC 1.1.1.47). Catalysed by glucose 1-dehydrogenase: gdh (LC705_02185).
D-Glucono-1,5-lactone <=> beta-D-Glucose. beta-D-Glucose + NADP+ <=> D-Glucono-1,5-lactone + NADPH + H+ (R01521, EC 1.1.1.47). Catalysed by glucose 1-dehydrogenase: gdh.
D-Gluconic acid <=> 6-Phospho-D-gluconate. ATP + D-Gluconic acid <=> ADP + 6-Phospho-D-gluconate (R01737, EC 2.7.1.12). Catalysed by gluconokinase: gntK (LC705_00266).
2-Dehydro-3-deoxy-D-gluconate <=> (4S)-4,6-Dihydroxy-2,5-dioxohexanoate. 2-Dehydro-3-deoxy-D-gluconate + NAD+ <=> (4S)-4,6-Dihydroxy-2,5-dioxohexanoate + NADH + H+ (R01542, EC 1.1.1.127). Catalysed by 2-dehydro-3-deoxy-D-gluconate 5-dehydrogenase: kduD (LC705_02692).
O-Phospho-L-serine <=> L-Cysteine. O-Phospho-L-serine + Hydrogen sulfide <=> L-Cysteine + Orthophosphate (R07274, EC 2.5.1.47). Catalysed by cysteine synthase: cysK.
Thiamine <=> 5-(2-Hydroxyethyl)-4-methylthiazole + 4-Amino-5-hydroxymethyl-2-methylpyrimidine. Thiamine + H2O <=> 4-Amino-5-hydroxymethyl-2-methylpyrimidine + 5-(2-Hydroxyethyl)-4-methylthiazole + H+ (R02133, EC 3.5.99.2). Catalysed by thiaminase (transcriptional activator TenA): tenA (LC705_00355).
4-Amino-5-aminomethyl-2-methylpyrimidine <=> 4-Amino-5-hydroxymethyl-2-methylpyrimidine. 4-Amino-5-aminomethyl-2-methylpyrimidine + H2O <=> 4-Amino-5-hydroxymethyl-2-methylpyrimidine + Ammonia (R09993, EC 3.5.99.2). Catalysed by thiaminase (transcriptional activator TenA): tenA.
Thymine <=> Thymidine. Thymidine + Orthophosphate <=> Thymine + 2-Deoxy-D-ribose 1-phosphate (R01570, EC 2.4.2.2). Catalysed by pyrimidine-nucleoside phosphorylase: deoA.
Thymidine <=> dTMP. ATP + Thymidine <=> ADP + dTMP (R01567, EC 2.7.1.21). Catalysed by thymidine kinase: tdk (LC705_01189).
dTTP <=> dTMP. dTTP + H2O <=> dTMP + Diphosphate (R11323, EC 3.6.1.-). Catalysed by nucleoside triphosphate pyrophosphatase: maf.
Biotin <=> Biotinyl-5'-AMP. ATP + Biotin <=> Diphosphate + Biotinyl-5'-AMP (R01074, EC 6.3.4.15). Catalysed by BirA family transcriptional regulator, biotin operon repressor / biotin---[acetyl-CoA-carboxylase] ligase: birA (LC705_00790).
Biotinyl-5'-AMP <=> Holo-[carboxylase]. Biotinyl-5'-AMP + Apo-[carboxylase] <=> AMP + Holo-[carboxylase] (R05145, EC 6.3.4.15). Catalysed by BirA family transcriptional regulator, biotin operon repressor / biotin---[acetyl-CoA-carboxylase] ligase: birA.
HCO3- <=> CO2. HCO3- + H+ <=> CO2 + H2O (R10092, EC 4.2.1.1). Catalysed by carbonic anhydrase: cah (LC705_00604).
Starch <=> Dextrin. Starch <=> Dextrin + Maltose (R02112, EC 3.2.1.133). Catalysed by cyclomaltodextrinase / maltogenic alpha-amylase / neopullulanase: nplT (LC705_01000).
Cyclomaltodextrin <=> Maltodextrin. Cyclomaltodextrin + H2O <=> Maltodextrin (R03122, EC 3.2.1.54). Catalysed by cyclomaltodextrinase / maltogenic alpha-amylase / neopullulanase: nplT.
Maltodextrin <=> Maltose. Maltodextrin + H2O <=> Maltose (R11262, EC 3.2.1.133). Catalysed by cyclomaltodextrinase / maltogenic alpha-amylase / neopullulanase: nplT.
Maltose <=> D-Glucose. Maltose + Orthophosphate <=> D-Glucose + beta-D-Glucose 1-phosphate (R01555, EC 2.4.1.8). Catalysed by maltose phosphorylase: mapA (LC705_01001).
Tetrahydrobiopterin <=> 7,8-Dihydrobiopterin. Tetrahydrobiopterin + NADP+ <=> 7,8-Dihydrobiopterin + NADPH + H+ (R11765, EC 1.5.1.3). Catalysed by dihydrofolate reductase: folA.
Naringenin 7-O-beta-D-glucoside <=> Naringin. Naringin + H2O <=> Naringenin 7-O-beta-D-glucoside + beta-L-Rhamnose (R13064, EC 3.2.1.40). Catalysed by alpha-L-rhamnosidase: LC705_02433.
Naringenin <=> Naringenin 7-O-beta-D-glucoside. Naringenin 7-O-beta-D-glucoside + H2O <=> Naringenin + beta-D-Glucose (R13081, EC 3.2.1.21). Catalysed by beta-glucosidase: bglX.
(S)-4-Hydroxymandelonitrile <=> Dhurrin. Dhurrin + H2O <=> (S)-4-Hydroxymandelonitrile + beta-D-Glucose (R10035, EC 3.2.1.21). Catalysed by beta-glucosidase: bglX.
N-Acylsphingosine <=> Glucosylceramide. Glucosylceramide + H2O <=> D-Glucose + N-Acylsphingosine (R01498, EC 3.2.1.45). Catalysed by glucosylceramidase: srfJ (LC705_00049).
Reduced FMN <=> FMN. Reduced FMN + NADP+ <=> FMN + NADPH + H+ (R05706, EC 1.5.1.38). Catalysed by FMN reductase (NADPH): nfsA (LC705_01917).
Propanoate <=> Propanoyl phosphate. ATP + Propanoate <=> ADP + Propanoyl phosphate (R01353, EC 2.7.2.1). Catalysed by acetate kinase: ackA.
D-Galactosamine 6-phosphate <=> D-Tagatose 6-phosphate. D-Galactosamine 6-phosphate + H2O <=> D-Tagatose 6-phosphate + Ammonia (R08365, EC 3.5.99.-). Catalysed by D-galactosamine 6-phosphate deaminase/isomerase: agaS (LC705_00326).
D-Tagatose 6-phosphate <=> D-Tagatose 1,6-bisphosphate. D-Tagatose 6-phosphate + ATP <=> D-Tagatose 1,6-bisphosphate + ADP (R03236, EC 2.7.1.11, 2.7.1.144). Catalysed by 6-phosphofructokinase 1: pfkA; tagatose 6-phosphate kinase: lacC (LC705_00638).
D-Tagatose 1,6-bisphosphate <=> D-Glyceraldehyde 3-phosphate. D-Tagatose 1,6-bisphosphate <=> Glycerone phosphate + D-Glyceraldehyde 3-phosphate (R01069, EC 4.1.2.40). Catalysed by tagatose 1,6-diphosphate aldolase: lacD (LC705_00639), lacD (LC705_02583).
D-Tagatose 6-phosphate <=> D-Tagatose 1,6-bisphosphate. CTP + D-Tagatose 6-phosphate <=> CDP + D-Tagatose 1,6-bisphosphate (R03237, EC 2.7.1.11). Catalysed by 6-phosphofructokinase 1: pfkA.
D-Tagatose 6-phosphate <=> D-Tagatose 1,6-bisphosphate. UTP + D-Tagatose 6-phosphate <=> UDP + D-Tagatose 1,6-bisphosphate (R03238, EC 2.7.1.11). Catalysed by 6-phosphofructokinase 1: pfkA.
D-Tagatose 6-phosphate <=> D-Tagatose 1,6-bisphosphate. ITP + D-Tagatose 6-phosphate <=> IDP + D-Tagatose 1,6-bisphosphate (R03239, EC 2.7.1.11). Catalysed by 6-phosphofructokinase 1: pfkA.
myo-Inositol 4-phosphate <=> myo-Inositol. myo-Inositol 4-phosphate + H2O <=> myo-Inositol + Orthophosphate (R01186, EC 3.1.3.25). Catalysed by myo-inositol-1(or 4)-monophosphatase: suhB.
Glycerone <=> Glycerone phosphate. Phosphoenolpyruvate + Glycerone <=> Pyruvate + Glycerone phosphate (R01012, EC 2.7.1.121). Catalysed by phosphoenolpyruvate---glycerone phosphotransferase subunit DhaK: dhaK (LC705_00500); phosphoenolpyruvate---glycerone phosphotransferase subunit DhaL: dhaL (LC705_00499); phosphoenolpyruvate---glycerone phosphotransferase subunit DhaM: LC705_00498.
3,4-Dihydroxymandelaldehyde <=> 3,4-Dihydroxyphenylethyleneglycol. 3,4-Dihydroxyphenylethyleneglycol + NAD+ <=> 3,4-Dihydroxymandelaldehyde + NADH + H+ (R04880, EC 1.1.1.1). Catalysed by acetaldehyde dehydrogenase / alcohol dehydrogenase: adhE.
3'-Phosphoadenylyl sulfate <=> Adenylyl sulfate. 3'-Phosphoadenylyl sulfate + H2O <=> Adenylyl sulfate + Orthophosphate (R00508, EC 3.1.3.7). Catalysed by bifunctional oligoribonuclease and PAP phosphatase NrnA: ytqI (LC705_00757), ytqI (LC705_02769).
Galactitol <=> Galactitol 1-phosphate. Galactitol + Protein N(pi)-phospho-L-histidine <=> Galactitol 1-phosphate + Protein histidine (R05570, EC 2.7.1.200). Catalysed by galactitol PTS system EIIA component: gatA (LC705_00428), pts (LC705_02582), gatA (LC705_02667); galactitol PTS system EIIB component: pts (LC705_00427); galactitol PTS system EIIC component: gatC (LC705_00401), pts (LC705_00426), pts (LC705_02665).
Lactose <=> alpha-D-Glucose + D-Galactose. Lactose + H2O <=> alpha-D-Glucose + D-Galactose (R01678, EC 3.2.1.23). Catalysed by beta-galactosidase: ebgA (LC705_p00049), lacZ (LC705_p00050).
Lactose <=> Lactose 6'-phosphate. Protein N(pi)-phospho-L-histidine + Lactose <=> Protein histidine + Lactose 6'-phosphate (R04393, EC 2.7.1.207). Catalysed by lactose PTS system EIIA component: lacF (LC705_00314), lacF (LC705_00624), lacF (LC705_p00065); lactose PTS system EIICB component: lacE (LC705_00312), lacE (LC705_00622), lacE (LC705_p00063).
Lactose 6'-phosphate <=> D-Galactose 6-phosphate. Lactose 6'-phosphate + H2O <=> beta-D-Glucose + D-Galactose 6-phosphate (R03256, EC 3.2.1.85). Catalysed by 6-phospho-beta-galactosidase: lacG (LC705_00315), lacG (LC705_00623), lacG (LC705_p00064).
D-Galactose 6-phosphate <=> D-Tagatose 6-phosphate (R03240, EC 5.3.1.26). Catalysed by galactose-6-phosphate isomerase: lacB (LC705_00640), lacA (LC705_00641).

This pathway is Metabolic pathways - Lacticaseibacillus rhamnosus Lc 705.
KEGG pathway lrl01100
